Drug metabolism in Acinetobacter radioresistens SH164
Subsystem of AGORA2 Acinetobacter radioresistens SH164, a genome-scale metabolic model of Acinetobacter radioresistens SH164, version 2.01. It holds 9 reactions and 1 gene.

- Chloramphenicol + H+ + NADPH <=> H2O + NADP+ + Nitrosochloramphenicol in the cytosol. Chloramphenicol Microbiota nitroreduction, encoded by 575589.3.757.peg.
- Chloramphenicol [periplasm] + H+ [cytosol] + NADPH [cytosol] <=> H2O [cytosol] + NADP+ [cytosol] + Nitrosochloramphenicol [periplasm]. Chloramphenicol Microbiota nitroreduction, periplasmatic, no gene assigned.
- 4 H+ [cytosol] + 0.5 O2 [cytosol] + Ubiquinol-8 [cytosol] => H2O [cytosol] + 4 H+ [periplasm] + Ubiquinone-8 [cytosol]. Cytochrome Cbb3 oxidase (Ubiquinol), periplasmatic, no gene assigned.
- Clonazepam + 3 H+ + 3 NADPH <=> 7-Aminoclonazepam + 2 H2O + 3 NADP+ in the cytosol. Clonazepam Microbiota nitroreduction, encoded by 575589.3.757.peg.
- Clonazepam [periplasm] + 3 H+ [cytosol] + 3 NADPH [cytosol] <=> 7-Aminoclonazepam [periplasm] + 2 H2O [cytosol] + 3 NADP+ [cytosol]. Clonazepam Microbiota nitroreduction, periplasmatic, no gene assigned.
- ATP [cytosol] + H2O [cytosol] + potassium [periplasm] => ADP [cytosol] + H+ [periplasm] + potassium [cytosol] + phosphate [cytosol]. H+/K+ Gastric/Non-Gastric P-ATPase And ABC ATPase, periplasmatic (EC 3.6.3.10, 3.6.3.12), no gene assigned.
- 3 H+ + 3 NADPH + Nitrazepam, Benzalin, Neozepam <=> 7-Amino Nitrozepam + 2 H2O + 3 NADP+ in the cytosol. Nitrazepam Microbiota nitroreduction, encoded by 575589.3.757.peg.
- 3 H+ [periplasm] + 3 NADPH [cytosol] + Nitrazepam, Benzalin, Neozepam [periplasm] => 7-Amino Nitrozepam [periplasm] + 2 H2O [periplasm] + 3 NADP+ [cytosol]. Nitrazepam Microbiota nitroreduction, irreversible, periplasmatic, no gene assigned.
- 2 H+ [periplasm] + NADH [cytosol] + NADP+ [cytosol] => 2 H+ [cytosol] + NAD+ [cytosol] + NADPH [cytosol]. NAD(P) transhydrogenase, periplasmatic (EC 1.6.1.1), no gene assigned.